Achromobacter xylosoxidans GCA_001299115.1 (cristalzucsd/Achromobacter_xylosoxidans): Methionine Metabolism
Organism: Achromobacter xylosoxidans
18 reactions and 19 genes.
The model file names no subsystems; reactions are grouped by the subsystem or pathway that their identifiers have in BiGG, VMH, KEGG or MetaCyc, so a group may be only a fragment of its pathway.

1. Homoserine O-succinyltransferase (HSST), EC 2.3.1.46
   L-Homoserine + Succinyl-CoA => O-Succinyl-L-homoserine + CoA  (cytoplasm)

2. O-succinylhomoserine lyase (L-cysteine) (SHSL1), EC 2.5.1.48
   L-Cysteine + O-Succinyl-L-homoserine => H+ + L-Cystathionine + Succinate  (cytoplasm)
   Genes: G_CUI42456__46__1

3. Cystathionine b-lyase (CYSTL), EC 4.4.1.8
   L-Cystathionine + H2O => Ammonium + Pyruvate + L-Homocysteine  (cytoplasm)
   Genes: G_CUJ40901__46__1 or G_CUJ37831__46__1 or G_CUI90094__46__1 or G_CUJ68783__46__1

4. Methionine synthase (METS), EC 2.1.1.13
   5-Methyltetrahydrofolate + L-Homocysteine => H+ + L-Methionine + 5,6,7,8-Tetrahydrofolate  (cytoplasm)
   Genes: G_CUJ49121__46__1 or G_CUJ15784__46__1 or G_CUI64248__46__1

5. Methionine adenosyltransferase (METAT), EC 2.5.1.6
   L-Methionine + ATP + H2O => Phosphate + S-Adenosyl-L-methionine + Diphosphate  (cytoplasm)
   Genes: G_CUJ27025__46__1

6. Homocysteine S-methyltransferase (HCYSMT), EC 2.1.1.10
   S-Adenosyl-L-methionine + L-Homocysteine => H+ + L-Methionine + S-Adenosyl-L-homocysteine  (cytoplasm)
   Genes: G_CUJ64917__46__1

7. S-adenosylhomocysteine nucleosidase (AHCYSNS), EC 3.2.2.9
   S-Adenosyl-L-homocysteine + H2O => S-Ribosyl-L-homocysteine + Adenine  (cytoplasm)

8. S-ribosylhomocysteine cleavage enzyme (RHCCE), EC 4.4.1.21
   S-Ribosyl-L-homocysteine => 4,5-dihydroxy-2,3-pentanedione + L-Homocysteine  (cytoplasm)

9. Autoinducer-2 kinase (AI2K)
   4,5-dihydroxy-2,3-pentanedione + ATP => H+ + ADP + (4S)-4-hydroxy-5-phosphonooxypentane-2,3-dione  (cytoplasm)
   Genes: G_CUJ49781__46__1

10. Phospho-AI-2 isomerase (PAI2I)
   (4S)-4-hydroxy-5-phosphonooxypentane-2,3-dione => 3-hydroxy-5-phosphonooxypentane-2,4-dione  (cytoplasm)

11. 3-hydroxy-2,4-pentadione 5-phosphate thiolase (PAI2T)
   3-hydroxy-5-phosphonooxypentane-2,4-dione + CoA => Dihydroxyacetone phosphate + Acetyl-CoA  (cytoplasm)

12. L-amino acid N-acyltransferase (METNA)
   Acetyl-CoA + L-Methionine <=> H+ + N-Acetylmethionine + CoA  (cytoplasm)
   Genes: G_CUJ00118__46__1

13. 4,5-dihydroxy-2,3-pentanedione cyclization (spontaneous) (DHPTDCs2)
   4,5-dihydroxy-2,3-pentanedione => (2R,4S)-2-methyl-2,4-dihydroxydihydrofuran-3-one  (cytoplasm)
   Genes: none (spontaneous)

14. (2R,4S)-2-methyl-2,3,3,4-tetrahydroxytetrahydrofuran synthesis (spontaneous) (MTHTHFSs)
   (2R,4S)-2-methyl-2,4-dihydroxydihydrofuran-3-one + H2O => (2R,4S)-2-methyl-2,3,3,4-tetrahydroxytetrahydrofuran  (cytoplasm)
   Genes: none (spontaneous)

15. Methionine oxidation 2 (spontaneous) (METOX2s)
   L-Methionine + Hydrogen peroxide => H2O + L-methionine-R-sulfoxide  (cytoplasm)
   Genes: G_CUI82178__46__1 or G_CUJ49036__46__1

16. L-methionine-R-sulfoxide reductase (METSOXR2), EC 1.8.4.14
   Reduced thioredoxin + L-methionine-R-sulfoxide => L-Methionine + Oxidized thioredoxin + H2O  (cytoplasm)
   Genes: G_CUJ61905__46__1 or G_CUJ20378__46__1 or (G_CUJ61905__46__1 and G_CUJ20378__46__1) or G_CUI81980__46__1 or G_CUJ38386__46__1

17. Methionine oxidation (spontaneous) (METOX1s)
   L-Methionine + Hydrogen peroxide => H2O + L-Methionine Sulfoxide  (cytoplasm)
   Genes: G_CUI81088__46__1

18. L-methionine-S-oxide reductase (METSOXR1), EC 1.8.4.14, 1.8.4.13
   Reduced thioredoxin + L-Methionine Sulfoxide => L-Methionine + Oxidized thioredoxin + H2O  (cytoplasm)
   Genes: G_CUJ61905__46__1 or G_CUJ20378__46__1 or (G_CUJ61905__46__1 and G_CUJ20378__46__1) or G_CUI81980__46__1 or G_CUJ38386__46__1

Genes: G_CUJ27025__46__1, G_CUJ40901__46__1, G_CUJ37831__46__1, G_CUI90094__46__1, G_CUJ68783__46__1, G_CUJ49121__46__1, G_CUJ15784__46__1, G_CUI64248__46__1, G_CUJ61905__46__1, G_CUJ20378__46__1, G_CUI81980__46__1, G_CUJ38386__46__1, G_CUI82178__46__1, G_CUJ49036__46__1, G_CUJ49781__46__1, G_CUJ00118__46__1, G_CUI81088__46__1, G_CUI42456__46__1, G_CUJ64917__46__1